240612_draft_model (AzizBenA/iABA974_SoF1_GEM), a genome-scale metabolic model of an organism or community that the file does not name: subsystems with one or two reactions
The model file names no subsystems; reactions are grouped by the subsystem or pathway that their identifiers have in BiGG, VMH, KEGG or MetaCyc, so a group may be only a fragment of its pathway.

- (R)-Propane-1,2-diol -> H2O + Propanal in the cytosol. R Propane 1 2 diol dehydratase, no gene assigned.
Subsystem: 1 2 Propanediol Catabolism

- 2-Dehydropantoate <-> 3-Methyl-2-oxobutanoate + Formaldehyde in the cytosol. 2-dehydropantoate formaldehyde-lyase (3-methyl-2-oxobutanoate-forming) (EC 2.1.2.11, 4.1.2.12), encoded by AAFOLC_04890.
- H+ + N-Pantothenoylcysteine <-> CO2 + Pantetheine in the cytosol. PNCDC_1, no gene assigned.
Subsystem: Pantothenate and CoA biosynthesis

- 2-Oxoglutarate + Beta-Alanine <-> L-Glutamate + Malonate semialdehyde in the cytosol. 3-Aminopropanoate 2-oxoglutarate aminotransferase, encoded by AAFOLC_10795.
- Pyruvate + L-Serine -> L-Alanine + Hydroxypyruvate in the cytosol. Serine-pyruvate aminotransferase (EC 2.6.1.51), encoded by AAFOLC_20155.
Subsystem: Alanine, aspartate and glutamate metabolism

- CoA + 3-Oxoadipyl-CoA -> Acetyl-CoA + Succinyl-CoA in the cytosol. 3-oxoadipyl-CoA thiolase (EC 2.3.1.16, 2.3.1.174), encoded by AAFOLC_10660 or AAFOLC_20240.
- 4-Carboxymuconolactone + H+ -> 5-Oxo-4,5-dihydrofuran-2-acetate + CO2 in the cytosol. 4 carboxymuconolactone decarboxylase (EC 4.1.1.44), encoded by AAFOLC_15215.
Subsystem: Benzoate degradation

- 4-Aminobutanal + H2O + NADP+ <-> 4-Aminobutanoate + 2 H+ + NADPH in the cytosol. 4-Aminobutyraldehyde:NAD+ oxidoreductase (EC 1.2.1.3), encoded by AAFOLC_02270 or AAFOLC_16740 or AAFOLC_20965.
Subsystem: Urea cycle and metabolism of amino groups

- 4-Hydroxy-benzyl alcohol + NAD+ <-> 4-Hydroxybenzaldehyde + H+ + NADH in the cytosol. 4 hydroxy benzyl alcohol dehydrogenase, no gene assigned.
Subsystem: Cofactor and Prosthetic Group Biosynthesis, Thiamine Metabolism

- Acetoacetyl-CoA + H+ + NADPH <-> (R)-3-Hydroxybutyryl-CoA + NADP+ in the cytosol. Acetoacetyl CoA reductase (EC 1.1.1.36), encoded by AAFOLC_08105.
Subsystem: PHB byosynthesis

- N-Acetyl-D-glucosamine 6-phosphate <-> N-Acetyl-D-glucosamine 1-phosphate in the cytosol. Phosphoacetylglucosamine mutase (EC 5.4.2.3), no gene assigned.
Subsystem: Aminosugars metabolism

- Acetate + ATP + CoA -> Acetyl-CoA + AMP + Diphosphate in the cytosol. Acetyl-CoA synthetase, encoded by AAFOLC_16545.
Subsystem: Energy Production and Conversion

- R Acetoin + CoA + NAD+ -> Acetaldehyde + Acetyl-CoA + H+ + NADH in the cytosol. Acetoin dehydrogenase, encoded by AAFOLC_17610 or (AAFOLC_17610 and AAFOLC_17625).
Subsystem: Alternate Carbon, Butanediol Metabolism

- Adenosyl cobinamide + H2O <-> Adenosyl-cobyric acid + 1-Aminopropan-2-ol in the cytosol. MNXR85327 (EC 3.5.1.90), no gene assigned.
Subsystem: Vitamins & Cofactor Biosynthesis

- 2-Aminoethylphosphonate + Pyruvate -> Phosphonoacetaldehyde + L-Alanine + H+ in the cytosol. 2 aminoethylphosphonate pyruvate transaminase (EC 2.6.1.37), no gene assigned.
- Phosphonoacetaldehyde + H2O -> Acetaldehyde + Phosphate in the cytosol. Phosphonoacetaldehyde hydrolase (EC 3.11.1.1), encoded by AAFOLC_10790.
Subsystem: aminophosphonate metabolism

- 5-amino-1-(5-phospho-D-ribosyl)imidazole + H2O -> 4-Amino-5-hydroxymethyl-2-methylpyrimidine + Glycolaldehyde + 0.5 O2 + Phosphate in the cytosol. 4 amino 5 hydroxymethyl 2 methylpyrimidine synthetase, encoded by AAFOLC_13710.
Subsystem: Coenzymes and prosthetic groups

- 5-amino-1-(5-phospho-D-ribosyl)imidazole + ATP + CO2 + H2O -> 5-amino-1-(5-phospho-D-ribosyl)imidazole-4-carboxylate + ADP + 2 H+ + Phosphate in the cytosol. Phosphoribosylaminoimidazole carboxylase  ATP dependent, encoded by AAFOLC_09195.
Subsystem: Purine metabolism (De novo)

- D-Glyceraldehyde + H+ + NADPH <-> Glycerol + NADP+ in the cytosol. Alcohol dehydrogenase  glycerol  NADP (EC 1.1.1.2, 1.1.1.21, 1.1.1.372, 1.1.1.72), encoded by AAFOLC_01340.
- D-Glyceraldehyde + H2O + NAD+ -> (R)-Glycerate + 2 H+ + NADH in the cytosol. D-Glyceraldehyde dehydrogenase (EC 1.2.1.3), encoded by AAFOLC_02270 or AAFOLC_08760 or AAFOLC_16740 or AAFOLC_20965.
Subsystem: Glycerolipid metabolism

- L-Carnosine + H2O -> Beta-Alanine + L-Histidine in the cytosol. Nalpha-(beta-alanyl)-L-histidine hydrolase IR, encoded by AAFOLC_18595.
- Beta-Alanine + Pyruvate <-> L-Alanine + Malonate semialdehyde in the cytosol. B alanine pyruvate aminotransferase (EC 2.6.1.18), encoded by AAFOLC_03700 or AAFOLC_10325.
Subsystem: beta-Alanine metabolism

- ATP + H+ + Pantetheine 4'-phosphate -> Dephospho-CoA + Diphosphate in the cytosol. ATP:pantetheine-4'-phosphate adenylyltransferase (EC 2.7.7.3), encoded by AAFOLC_16025.
Subsystem: Cofactor and Prosthetic Group Biosynthesis, Pantothenate and CoA Biosynthesis

- L-Arabinose + H+ + NADPH -> L Arabinitol + NADP+ in the cytosol. Arabinose reductase (EC 1.1.1.2, 1.1.1.21), encoded by AAFOLC_06955.
Subsystem: Pentose and glucuronate interconversions

- 3-Ureidoisobutyrate + H2O + 2 H+ -> L-3-Amino-isobutanoate + CO2 + Ammonium in the cytosol. Beta ureidopropionase, no gene assigned.
Subsystem: Alternate Carbon and Nitrogen source, Nucleotide Metabolism

- 2 Hydrogen peroxide -> 2 H2O + O2 in the cytosol. Catalase (EC 1.11.1.21, 1.11.1.6), encoded by AAFOLC_21905.
- 2 H+ + 2 Superoxide anion -> Hydrogen peroxide + O2 in the cytosol. Superoxide dismutase (EC 1.15.1.1), encoded by AAFOLC_18585.
Subsystem: ROS Detoxification

- Cellobiose + Phosphate <-> D-Glucose 1-phosphate + D-Glucose in the cytosol. Cellobiose phosphorylase (EC 2.4.1.20), encoded by AAFOLC_20670.
Subsystem: Cellulose Metabolism

- Carbon monoxide + 2 Oxidized ferredoxin + H2O <-> CO2 + 2 Reduced ferredoxin + 2 H+ in the cytosol. MNXR26399, encoded by AAFOLC_13265 and AAFOLC_13270 and AAFOLC_19770.
Subsystem: Carbon metabolism

- Hydrogen cyanide + Thiosulfate -> H+ + Sulfite + Thiocyanate in the cytosol. Cyanide sulfurtransferase (EC 2.8.1.1), encoded by AAFOLC_13120.
Subsystem: Sulfite metabolism

- 2 Ferricytochrome c C42H52FeN8O6S2 [cytosol] + Reduced pyrroloquinoline-quinone [periplasm] -> 2 Ferrocytochrome c C42H53FeN8O6S2 [cytosol] + Pyrroloquinoline-quinone [periplasm]. Cytochrome c reductase  pqq dependent, no gene assigned.
- Phenylethyl alcohol + Pyrroloquinoline-quinone + H+ -> Phenylacetaldehyde + Reduced pyrroloquinoline-quinone in the periplasm. PhenylethylalcoholPQQ oxidoreductase, encoded by AAFOLC_12845 or AAFOLC_20115.
Subsystem: Aromatic Compounds Degradation, Phenylacetyl CoA Catabolom

- L-2,4-Diaminobutanoate + 2-Oxoglutarate + H+ <-> L-Aspartate 4-semialdehyde + L-Glutamate in the cytosol. DABA aminotransferase, encoded by AAFOLC_00200.
Subsystem: Alternate Carbon and Nitrogen source, Ectoine Metabolism

- 2 H+ + 2 NADPH + 2 O2 + Phosphatidylethanolamine (dihexadecanoyl, n-C16:0) -> 4 H2O + 2 NADP+ + Phosphatidylethanolamine (dihexadec-9enoyl, n-C16:1) in the cytosol. PE160 desaturase  pe C160  pe C161d9, no gene assigned.
- 2 H+ + 2 NADPH + 2 O2 + Phosphatidylglycerol (dihexadecanoyl, n-C16:0) -> 4 H2O + 2 NADP+ + Phosphatidylglycerol (dihexadec-9-enoyl, n-C16:1) in the cytosol. PG160 desaturase  pg C160  pg C161d9, no gene assigned.
Subsystem: Fatty acid biosynthesis

- DGTP + Uridine -> DGDP + H+ + UMP in the cytosol. DGTP:uridine 5'-phosphotransferase (EC 2.7.1.48), no gene assigned.
Subsystem: Pyrimidine metabolism

- Dihydroneopterin -> 2 Amino 4 hydroxy 6 hydroxymethyl 7 8 dihydropteridine + Glycolaldehyde in the cytosol. Dihydroneopterin aldolase, encoded by AAFOLC_09005.
Subsystem: Folate biosynthesis

- 5,6-Dihydrothymine + H2O -> 3-Ureidoisobutyrate + H+ in the cytosol. Dihydropyrimidinase (dihydrothymine) (EC 3.5.2.2), no gene assigned.
- 5,6-Dihydrothymine + NADP+ <-> H+ + NADPH + Thymine in the cytosol. Dihydrothymin dehydrogenase (NADP) (EC 1.3.1.2), no gene assigned.
Subsystem: Pyrimidine catabolism

- GTP + 3 H2O -> 2 5 Diamino 6 hydroxy 4 5 phosphoribosylamino pyrimidine + Formate + 2 H+ + Diphosphate in the cytosol. GTP cyclohydrolase II, encoded by AAFOLC_01495 or AAFOLC_17250.
- 2 5 Diamino 6 hydroxy 4 5 phosphoribosylamino pyrimidine + H2O + H+ -> 5-Amino-6-(5'-phosphoribosylamino)uracil + Ammonium in the cytosol. Diaminohydroxyphosphoribosylaminopyrimidine deaminase, encoded by AAFOLC_15855.
Subsystem: Riboflavin metabolism

- Deamino-NAD+ + H2O -> AMP + 2 H+ + Nicotinate D-ribonucleotide in the cytosol. Deamino-NAD+ nucleotidohydrolase (EC 3.6.1.22, 3.6.1.9), encoded by AAFOLC_03605.
- ATP + Deamino-NAD+ + L-Glutamine + H2O -> AMP + L-Glutamate + H+ + NAD+ + Diphosphate in the cytosol. Nicotinate-mononucleotide adenylyltransferase (EC 6.3.5.1), encoded by AAFOLC_10215 or AAFOLC_19435.
Subsystem: NAD Metabolism

- FADH2 + Menaquinone 8 -> FAD + Menaquinol 8 in the cytosol. Menaquinone:FAD oxidoreductase, encoded by AAFOLC_05610 and AAFOLC_05615.
- Hydrogen [cytosol] + 2 H+ [cytosol] + Menaquinone 8 [cytosol] -> 2 H+ [extracellular space] + Menaquinol 8 [cytosol]. Hydrogenase (menaquinone8: 2 protons), encoded by AAFOLC_02580.
Subsystem: Energy Metabolism

- Formate + NAD+ -> CO2 + NADH in the cytosol. Formate dehydrogenase (EC 1.2.1.2), encoded by AAFOLC_01365 or AAFOLC_10870 or (AAFOLC_10875 and AAFOLC_10880 and AAFOLC_10885).
Subsystem: Methane metabolism

- FMN C17H19N4O9P + H+ + NADPH -> Flavin mononucleotide reduced C17H21N4O9P + NADP+ in the cytosol. FMN reductase  NADPH dependent, no gene assigned.
- 2 H+ [cytosol] + Menaquinol 7 [cytosol] + Nitrate [cytosol] -> H2O [cytosol] + 2 H+ [extracellular space] + Menaquinone 7 [cytosol] + Nitrite [cytosol]. Nitrate reductase, encoded by AAFOLC_11235.
Subsystem: Membrane bioenergetics

- 2 Reduced ferredoxin + H+ + NADP+ <-> 2 Oxidized ferredoxin + NADPH in the cytosol. Ferredoxin---NADP+ reductase (EC 1.18.1.2), encoded by AAFOLC_09730.
Subsystem: Photosynthesis

- L-fuculose [extracellular space] + Phosphoenolpyruvate [cytosol] -> L-Fuculose 1-phosphate [cytosol] + Pyruvate [cytosol]. FUCpts, no gene assigned.
- Phosphoenolpyruvate [cytosol] + D-Sorbitol [extracellular space] -> Pyruvate [cytosol] + D-Sorbitol 6-phosphate [cytosol]. D-sorbitol transport via PEP:Pyr PTS, encoded by AAFOLC_03625.
Subsystem: PEP-dependent transporter

- D-Gluconate [periplasm] + Ubiquinone-8 [cytosol] <-> 2-Dehydro-D-gluconate [periplasm] + Ubiquinol-8 [cytosol]. Gluconate 2 dehydrogenase  periplasm, encoded by AAFOLC_18275.
Subsystem: Glycolysis

- D-Galactose 6-phosphate <-> D-Tagatose 6-phosphate in the cytosol. Galactose-6-phosphate isomerase, no gene assigned.
Subsystem: Galactose metabolism

- S Aminomethyldihydrolipoylprotein CH6NS2X + 5,6,7,8-Tetrahydrofolate -> Dihydrolipolprotein H2S2X + 5,10-Methylenetetrahydrofolate + Ammonium in the cytosol. Glycine cleavage complex (EC 2.1.2.10), encoded by AAFOLC_02465 or AAFOLC_07690.
Subsystem: One carbon pool by folate

- Adenosyl cobinamide + GTP <-> Adenosyl cobinamide phosphate + GDP + H+ in the cytosol. GDOCBIK, no gene assigned.
- Menaquinone 8 + Protoporphyrinogen IX -> 4 H+ + Menaquinol 8 + Protoporphyrin in the cytosol. P9DH, no gene assigned.
Subsystem: Vitamin B12 and protoheme metabolism

- 5 L Glutamyl L alanine -> 5-Oxoproline + L-Alanine in the cytosol. GGLUCT2, no gene assigned.
Subsystem: Membrane Metabolism

- 2-Oxoglutarate + 2 Reduced ferredoxin + L-Glutamine + 2 H+ -> 2 Oxidized ferredoxin + 2 L-Glutamate in the cytosol. Glutamate synthase (ferredoxin), encoded by AAFOLC_01455.
Subsystem: Amino acid metabolism: Alanine, Aspartate and Glutamate metabolism

- (R)-S-Lactoylglutathione <-> Reduced glutathione + Methylglyoxal in the cytosol. Glyoxalase I; Ni-dependent (EC 4.4.1.5), encoded by AAFOLC_12305.
Subsystem: Calvin cycle/Pentose phosphate pathway

- H+ + NADPH <-> Hydrogen + NADP+ in the cytosol. Bidirectional [NiFe] Hydrogenase (EC 1.12.1.3, 1.12.1.5), encoded by AAFOLC_17895 and AAFOLC_17900 and AAFOLC_17905 and AAFOLC_17910.
Subsystem: Hydrogen production

- (3S)-3-Hydroxyadipyl-CoA -> Hydrogen + 3-Oxoadipyl-CoA in the cytosol. 3-hydroxyadipyl-CoA dehydrogenase, encoded by AAFOLC_10685 and AAFOLC_21105.
Subsystem: Phenylacetyl-CoA pathway

- 2-C-methyl-D-erythritol 2,4-cyclodiphosphate + 2 Reduced ferredoxin -> 2 Oxidized ferredoxin + H2O + Hmbpp c in the cytosol. HMEDS, encoded by AAFOLC_03380.
- 2 H+ + Hmbpp c + NADH -> H2O + Isopentenyl diphosphate + NAD+ in the cytosol. HMEDR, encoded by AAFOLC_06390.
Subsystem: Polyprenyl Metabolism

- Acetoacetyl-CoA + Acetyl-CoA + H2O -> CoA + H+ + Hydroxymethylglutaryl CoA in the cytosol. Hydroxymethylglutaryl CoA synthase (EC 2.3.3.10), encoded by AAFOLC_20925.
Subsystem: Cholesterol metabolism

- 2-Hydroxymuconate semialdehyde + H2O -> Formate + 2 H+ + 2-Oxopent-4-enoate in the cytosol. 2 hydroxymuconic semi aldehyde (EC 3.7.1.9), no gene assigned.
Subsystem: Aromatic Compounds Degradation, Toluene Pathway

- H2O + Diphosphate -> 2 Phosphate + H+ in the cytosol. Inorganic diphosphatase, encoded by AAFOLC_19585.
Subsystem: Inorganic polyphosphates metabolism

- Acetyl-CoA + 20 H+ + 7 Malonyl CoA + 14 NADPH -> 7 CO2 + 8 CoA + 6 H2O + Hexadecanoate (n-C16:0) + 14 NADP+ in the cytosol. B-ketoacyl synthetase (palmitate, n-C16:0) (EC 2.3.1.41, 2.3.1.85), encoded by AAFOLC_19620 or (AAFOLC_04940 and AAFOLC_07995) or (AAFOLC_02415 and AAFOLC_04940 and AAFOLC_07995).
Subsystem: Fatty acid elongation

- 2-Oxoglutarate + L-Lysine <-> L 2 Aminoadipate 6 semialdehyde + L-Glutamate in the cytosol. R00457, no gene assigned.
Subsystem: L-alpha-aminoadipic acid (L-AAA) biosynthesis

- D-Glucose 6-phosphate -> 1D-myo-Inositol 1-phosphate in the cytosol. Myo Inositol 1 phosphate synthase (EC 5.5.1.4), encoded by AAFOLC_18280.
Subsystem: Inositol phosphate metabolism

- CoA + Malonate semialdehyde + NAD+ -> Acetyl-CoA + CO2 + NADH in the cytosol. Methylmalonate-semialdehyde dehydrogenase (malonic semialdehyde) (EC 1.2.1.18, 1.2.1.27), encoded by AAFOLC_10245.
Subsystem: Inositol Metabolism

- H+ + Nicotinate + 5-Phospho-alpha-D-ribose 1-diphosphate <-> Nicotinate D-ribonucleotide + Diphosphate in the cytosol. NAPRTase (rev) (EC 2.4.2.11), encoded by AAFOLC_21795.
Subsystem: Nicotinate and nicotinamide metabolism

- H+ + Ammonia <-> Ammonium in the cytosol. Ammomnium proton dissociation, spontaneous (no gene).
Subsystem: Other

- ATP + H2O -> ADP + H+ + Phosphate in the cytosol. Nucleoside-triphosphatase (ATP) (EC 3.6.1.15, 3.6.1.3, 3.6.1.5, 3.6.1.8, 3.6.3.1, 3.6.3.10, 3.6.3.11, 3.6.3.12, 3.6.3.14, 3.6.3.15, 3.6.3.16, 3.6.3.17, 3.6.3.18, 3.6.3.19, 3.6.3.2, 3.6.3.20, 3.6.3.21, 3.6.3.22, 3.6.3.23, 3.6.3.24, 3.6.3.25, 3.6.3.26, 3.6.3.27, 3.6.3.28, 3.6.3.29, 3.6.3.3, 3.6.3.30, 3.6.3.31, 3.6.3.32, 3.6.3.33, 3.6.3.34, 3.6.3.35, 3.6.3.36, 3.6.3.37, 3.6.3.38, 3.6.3.39, 3.6.3.4, 3.6.3.40, 3.6.3.41, 3.6.3.42, 3.6.3.43, 3.6.3.44, 3.6.3.46, 3.6.3.47, 3.6.3.48, 3.6.3.49, 3.6.3.5, 3.6.3.50, 3.6.3.51, 3.6.3.52, 3.6.3.53, 3.6.3.54, 3.6.3.6, 3.6.3.7, 3.6.3.8, 3.6.3.9, 3.6.4.1, 3.6.4.10, 3.6.4.11, 3.6.4.12, 3.6.4.13, 3.6.4.2, 3.6.4.3, 3.6.4.4, 3.6.4.5, 3.6.4.6, 3.6.4.7, 3.6.4.8, 3.6.4.9), encoded by AAFOLC_05755.
- ATP + H2O -> ADP + H+ + Phosphate in the cytosol. ATP maintenance requirement (EC 3.6.1.15, 3.6.1.3, 3.6.1.5), no gene assigned.
Subsystem: Biomass and maintenance functions

- 5-Carboxy-2-oxohept-3-enedioate + H+ -> 2-Hydroxyhepta-2-4-dienedioate + CO2 in the cytosol. OPET decarboxylase, encoded by AAFOLC_08715 or AAFOLC_16100.
Subsystem: Aromatic Acid Breakdown

- H+ + Lipoamide + Pyruvate -> S-Acetyldihydrolipoamide + CO2 in the cytosol. Pyruvate dehydrogenase (lipoamide) (EC 1.2.4.1), encoded by AAFOLC_02020.
Subsystem: Gluconeogenesis

- Alpha-D-Ribose 5-phosphate + Uracil -> H2O + Pseudouridine 5 phosphate in the cytosol. Pseudouridylate synthase, encoded by AAFOLC_00720.
Subsystem: Translation

- O2 + Pyridoxine -> Hydrogen peroxide + Pyridoxal in the cytosol. Pyridoxine oxidase (EC 1.1.3.12, 1.4.3.5), encoded by AAFOLC_09535.
Subsystem: Vitamin B6 metabolism

- 2 Hydrogen peroxide + Pyridoxamine -> 2 H2O + Ammonium + 0.5 O2 + Pyridoxal in the cytosol. Pyridoxal oxidase (EC 1.4.3.5), encoded by AAFOLC_09535.
Subsystem: Pyridoxine Metabolism

- H2O + Raffinose -> D-Fructose + Melibiose in the cytosol. Raffinose hydrolyzing enzyme (EC 3.2.1.26), no gene assigned.
Subsystem: Raffinose Metabolism

- H+ + NADPH + Succinyl-CoA <-> CoA + NADP+ + Succinic semialdehyde in the cytosol. Succinyl-coA reductase (NADPH) (EC 1.2.1.76), encoded by AAFOLC_19340.
Subsystem: Oxidoreduction of electron transfer metabolites

- L-Cysteine + 1-deoxy-D-xylulose + Oxidized ferredoxin + L-Tyrosine -> 4-Hydroxy-benzyl alcohol + 4-Methyl-5-(2-hydroxyethyl)-thiazole + CO2 + Reduced ferredoxin + H2O + 2 H+ + Ammonium + Pyruvate in the cytosol. Thiazole synthesis from xylulose, encoded by AAFOLC_22115.
Subsystem: Thiamine metabolism

- H2O + UDP-N-acetyl-D-glucosamine <-> N-Acetyl-D-mannosamine + H+ + UDP in the cytosol. UDP-N-acetyl-D-glucosamine 2-epimerase (Hydrolysis) (EC 3.2.1.183, 5.1.3.14, 5.1.3.7), no gene assigned.
Subsystem: Aminosugar metabolism

- N-Acetyl-D-glucosamine 1-phosphate + UTP + H+ -> Diphosphate + UDP-N-acetyl-D-glucosamine in the cytosol. UDP-N-acetylglucosamine diphosphorylase, encoded by AAFOLC_15715.
- Phosphoenolpyruvate + UDP-N-acetyl-D-glucosamine -> Phosphate + UDP-N-acetyl-3-O-(1-carboxyvinyl)-D-glucosamine in the cytosol. UDP-N-acetylglucosamine 1-carboxyvinyltransferase, encoded by AAFOLC_07585.
Subsystem: Cell Wall/Membrane/Envelope Metabolism

- H2O + 2 H+ + Urea -> CO2 + 2 Ammonium in the cytosol. Urease (EC 3.5.1.5), encoded by AAFOLC_17670 or AAFOLC_17695 or (AAFOLC_17695 and AAFOLC_17710) or (AAFOLC_17670 and AAFOLC_17695 and AAFOLC_17705) or (AAFOLC_17670 and AAFOLC_17695 and AAFOLC_17710) or (AAFOLC_17695 and AAFOLC_17705 and AAFOLC_17710).
Subsystem: UREA CYCLE